One subsystem of Path2Models BMID000000142678, a genome-scale metabolic model of Desulfovibrio hydrothermalis AM13 = DSM 14728: 2 reactions and 3 genes.
The model assigns no subsystems; reactions are grouped by the KEGG pathway of their KEGG reaction, so a group may be only a fragment of its pathway. Arrows are two-way because the pipeline did not curate directions.

1. L-Phenylalanine:2-oxoglutarate aminotransferase, EC 2.6.1.1, 2.6.1.24, 2.6.1.42, 2.6.1.5, 2.6.1.57, 2.6.1.58, 2.6.1.60, 2.6.1.7, 2.6.1.9
   2-oxoglutarate + L-phenylalanine <-> keto-phenylpyruvate + L-glutamate  (intracellular)
   Genes: DESAM_20554 or DESAM_20796 or DESAM_21103

2. L-phenylalanine:pyruvate aminotransferase, EC 2.6.1.58
   pyruvate + L-phenylalanine <-> keto-phenylpyruvate + L-alanine zwitterion  (intracellular)
   Genes: DESAM_20554 or DESAM_20796 or DESAM_21103

Subsystem: Tropane, piperidine and pyridine alkaloid biosynthesis